SRR9219909.asm1 (Gibbons-Lab/2021_microbiome_course_data): Amino acid metabolism: Valine, Leucine and Isoleucine biosynthesis
Organism: an organism or community that the file does not name
3 reactions and 3 genes.
The model file names no subsystems; reactions are grouped by the subsystem or pathway that their identifiers have in BiGG, VMH, KEGG or MetaCyc, so a group may be only a fragment of its pathway.

1. Acetolactate synthase (step 2) (ACLSb)
   2-(alpha-Hydroxyethyl)thiamine diphosphate + Pyruvate => (S)-2-Acetolactate + Thiamine diphosphate  (cytosol)
   Genes: k141_134_230 or k141_134_231

2. Ketol-acid reductoisomerase (KARI_1)
   (S)-2-Aceto-2-hydroxybutanoate => (R)-3-Hydroxy-3-methyl-2-oxopentanoate  (cytosol)
   Genes: k141_175_2

3. Ketol-acid reductoisomerase, (R)-2,3-Dihydroxy-3-methylpentanoate forming (KARI_23dhmp_1)
   (R)-3-Hydroxy-3-methyl-2-oxopentanoate + H+ + NADPH => (R)-2,3-Dihydroxy-3-methylpentanoate + NADP+  (cytosol)
   Genes: k141_175_2